Pathway: Phenylalanine, tyrosine and tryptophan biosynthesis - Methanocaldococcus lauensis SG7
KEGG pathway mesg00400
Organism: Methanocaldococcus lauensis SG7 (Prokaryotes > Archaea > Methanobacteriota > Methanocaldococcus)
Derived from the reference map by orthology, which does not show that the pathway is active here.
Class: Metabolism > Amino acid metabolism

## Tryptophan biosynthesis, chorismate => tryptophan (module M00023, complete in this genome)
Step 1: Chorismate => Anthranilate. Chorismate + Ammonia <=> Anthranilate + Pyruvate + H2O (R00985, EC 4.1.3.27). Catalysed by anthranilate synthase component I: trpE (MLAUSG7_1500); anthranilate synthase component II: trpG (MLAUSG7_0475). Alternatively: Chorismate + L-Glutamine <=> Anthranilate + Pyruvate + L-Glutamate (R00986, EC 4.1.3.27). Catalysed by anthranilate synthase component I: trpE; anthranilate synthase component II: trpG.
Step 2: Anthranilate <=> N-(5-Phospho-D-ribosyl)anthranilate. N-(5-Phospho-D-ribosyl)anthranilate + Diphosphate <=> Anthranilate + 5-Phospho-alpha-D-ribose 1-diphosphate (R01073, EC 2.4.2.18). Catalysed by anthranilate phosphoribosyltransferase: trpD (MLAUSG7_0471).
Step 3: N-(5-Phospho-D-ribosyl)anthranilate <=> 1-(2-Carboxyphenylamino)-1-deoxy-D-ribulose 5-phosphate (R03509, EC 5.3.1.24). Catalysed by phosphoribosylanthranilate isomerase: trpF (MLAUSG7_0278).
Step 4: 1-(2-Carboxyphenylamino)-1-deoxy-D-ribulose 5-phosphate <=> Indoleglycerol phosphate. 1-(2-Carboxyphenylamino)-1-deoxy-D-ribulose 5-phosphate <=> Indoleglycerol phosphate + CO2 + H2O (R03508, EC 4.1.1.48). Catalysed by indole-3-glycerol phosphate synthase: trpC (MLAUSG7_0056).
Step 5: Indoleglycerol phosphate <=> L-Tryptophan. L-Serine + Indoleglycerol phosphate <=> L-Tryptophan + D-Glyceraldehyde 3-phosphate + H2O (R02722, EC 4.2.1.20). Catalysed by tryptophan synthase alpha chain: trpA (MLAUSG7_1520); tryptophan synthase beta chain: trpB (MLAUSG7_1519).

## Shikimate pathway, phosphoenolpyruvate + erythrose-4P => chorismate (module M00022, partly present)
Step 1: Phosphoenolpyruvate + D-Erythrose 4-phosphate => 2-Dehydro-3-deoxy-D-arabino-heptonate 7-phosphate. Reaction R01826. No gene is listed for this step.
Step 2: 2-Dehydro-3-deoxy-D-arabino-heptonate 7-phosphate => 3-Dehydroquinate. Reaction R03083. No gene is listed for this step.
Step 3: 3-Dehydroquinate <=> 3-Dehydroshikimate. 3-Dehydroquinate <=> 3-Dehydroshikimate + H2O (R03084, EC 4.2.1.10). Catalysed by 3-dehydroquinate dehydratase I: aroD (MLAUSG7_1235).
Step 4: 3-Dehydroshikimate <=> Shikimate. Shikimate + NADP+ <=> 3-Dehydroshikimate + NADPH + H+ (R02413, EC 1.1.1.25). Catalysed by shikimate dehydrogenase: aroE (MLAUSG7_1510).
Step 5: Shikimate => Shikimate 3-phosphate. ATP + Shikimate <=> ADP + Shikimate 3-phosphate (R02412, EC 2.7.1.71). Catalysed by shikimate kinase: aroK (MLAUSG7_1512).
Step 6: Shikimate 3-phosphate <=> 5-O-(1-Carboxyvinyl)-3-phosphoshikimate. Phosphoenolpyruvate + Shikimate 3-phosphate <=> Orthophosphate + 5-O-(1-Carboxyvinyl)-3-phosphoshikimate (R03460, EC 2.5.1.19). Catalysed by 3-phosphoshikimate 1-carboxyvinyltransferase: aroA (MLAUSG7_0107).
Step 7: 5-O-(1-Carboxyvinyl)-3-phosphoshikimate => Chorismate. 5-O-(1-Carboxyvinyl)-3-phosphoshikimate <=> Chorismate + Orthophosphate (R01714, EC 4.2.3.5). Catalysed by chorismate synthase: aroC (MLAUSG7_0777).

## Phenylalanine biosynthesis, chorismate => phenylpyruvate => phenylalanine (module M00024, partly present)
Step 1: Chorismate <=> Prephenate (R01715, EC 5.4.99.5). Catalysed by chorismate mutase: aroQ (MLAUSG7_0482).
Step 2: Prephenate => Phenylpyruvate. Prephenate <=> Phenylpyruvate + H2O + CO2 (R01373, EC 4.2.1.51). Catalysed by prephenate dehydratase: pheA (MLAUSG7_0732).
Step 3: Phenylpyruvate <=> L-Phenylalanine. L-Phenylalanine + 2-Oxoglutarate <=> Phenylpyruvate + L-Glutamate (R00694, EC 2.6.1.1, 2.6.1.9). Catalysed by aspartate aminotransferase: MLAUSG7_0011; histidinol-phosphate aminotransferase: hisC (MLAUSG7_0168).

## Tyrosine biosynthesis, chorismate => HPP => tyrosine (module M00025, partly present)
Step 1: Chorismate <=> Prephenate. Reaction R01715 (aroQ), as in step 1 of module M00024.
Step 2: Prephenate <=> 3-(4-Hydroxyphenyl)pyruvate. Prephenate + NAD+ <=> 3-(4-Hydroxyphenyl)pyruvate + CO2 + NADH + H+ (R01728, EC 1.3.1.12). Catalysed by prephenate dehydrogenase: MLAUSG7_1610.
Step 3: 3-(4-Hydroxyphenyl)pyruvate <=> L-Tyrosine. L-Tyrosine + 2-Oxoglutarate <=> 3-(4-Hydroxyphenyl)pyruvate + L-Glutamate (R00734, EC 2.6.1.1, 2.6.1.9). Catalysed by aspartate aminotransferase: MLAUSG7_0011; histidinol-phosphate aminotransferase: hisC.

## Further reactions
  L-Arogenate => L-Phenylalanine. L-Arogenate <=> L-Phenylalanine + H2O + CO2 (R00691, EC 4.2.1.51). Catalysed by prephenate dehydratase: pheA.
  Indoleglycerol phosphate <=> Indole. Indoleglycerol phosphate <=> Indole + D-Glyceraldehyde 3-phosphate (R02340, EC 4.2.1.20). Catalysed by tryptophan synthase alpha chain: trpA; tryptophan synthase beta chain: trpB.
  Indole => L-Tryptophan. L-Serine + Indole <=> L-Tryptophan + H2O (R00674, EC 4.2.1.20). Catalysed by tryptophan synthase alpha chain: trpA; tryptophan synthase beta chain: trpB.
  D-Fructose 1,6-bisphosphate => 6-Deoxy-5-ketofructose 1-phosphate. Methylglyoxal + D-Fructose 1,6-bisphosphate <=> D-Glyceraldehyde 3-phosphate + 6-Deoxy-5-ketofructose 1-phosphate (R10049, EC 2.2.1.11). Catalysed by fructose-bisphosphate aldolase / 6-deoxy-5-ketofructose 1-phosphate synthase: MLAUSG7_0763.
  6-Deoxy-5-ketofructose 1-phosphate + L-Aspartate 4-semialdehyde => 2-Amino-3,7-dideoxy-D-threo-hept-6-ulosonic acid. L-Aspartate 4-semialdehyde + 6-Deoxy-5-ketofructose 1-phosphate <=> 2-Amino-3,7-dideoxy-D-threo-hept-6-ulosonic acid + Hydroxypyruvaldehyde phosphate (R08568, EC 2.2.1.10). Catalysed by fructose-bisphosphate aldolase / 2-amino-3,7-dideoxy-D-threo-hept-6-ulosonate synthase: aroA (MLAUSG7_1335).
  2-Amino-3,7-dideoxy-D-threo-hept-6-ulosonic acid => 3-Dehydroquinate. 2-Amino-3,7-dideoxy-D-threo-hept-6-ulosonic acid + H2O + NAD+ <=> 3-Dehydroquinate + Ammonia + NADH + H+ (R08569, EC 1.4.1.24). Catalysed by 3-dehydroquinate synthase II: aroB (MLAUSG7_1286).
  D-Fructose 1-phosphate => 6-Deoxy-5-ketofructose 1-phosphate. Methylglyoxal + D-Fructose 1-phosphate <=> D-Glyceraldehyde + 6-Deoxy-5-ketofructose 1-phosphate (R10050, EC 2.2.1.11). Catalysed by fructose-bisphosphate aldolase / 6-deoxy-5-ketofructose 1-phosphate synthase: MLAUSG7_0763.

## Modules complete in this genome
  Tryptophan biosynthesis, chorismate => tryptophan (M00023)
